Pathway: Methane metabolism - Ectopseudomonas mendocina NK-01
KEGG pathway pmk00680
Organism: Ectopseudomonas mendocina NK-01 (Prokaryotes > Bacteria > other Gammaproteobacteria > Ectopseudomonas)
Projected from a reference pathway through KEGG orthologs, so not all of it need apply to this organism.
Class: Metabolism > Energy metabolism

[Serine biosynthesis, glycerate-3P => serine (module M00020, complete in this genome)]
(1) 3-Phospho-D-glycerate => 3-Phosphonooxypyruvate. 3-Phospho-D-glycerate + NAD+ <=> 3-Phosphonooxypyruvate + NADH + H+ (R01513, EC 1.1.1.95). Catalysed by D-3-phosphoglycerate dehydrogenase / 2-oxoglutarate reductase: MDS_1207, MDS_2824, MDS_4564.
(2) 3-Phosphonooxypyruvate => O-Phospho-L-serine. O-Phospho-L-serine + 2-Oxoglutarate <=> 3-Phosphonooxypyruvate + L-Glutamate (R04173, EC 2.6.1.52). Catalysed by phosphoserine aminotransferase: MDS_1955.
(3) O-Phospho-L-serine => L-Serine. O-Phospho-L-serine + H2O <=> L-Serine + Orthophosphate (R00582, EC 3.1.3.3). Catalysed by phosphoserine phosphatase: MDS_0692; phosphoserine / homoserine phosphotransferase: MDS_2653.

[Formaldehyde assimilation, serine pathway (module M00346, partly present)]
(1) Glycine => L-Serine. 5,10-Methylenetetrahydrofolate + Glycine + H2O <=> Tetrahydrofolate + L-Serine (R00945, EC 2.1.2.1). Catalysed by glycine hydroxymethyltransferase: MDS_1559, MDS_1373, MDS_4451, MDS_0862, MDS_0871.
(2) L-Serine => Hydroxypyruvate. Reaction R00588. No gene is listed for this step.
(3) Hydroxypyruvate => D-Glycerate. D-Glycerate + NAD+ <=> Hydroxypyruvate + NADH + H+ (R01388, EC 1.1.1.29). Catalysed by glycerate dehydrogenase: MDS_3965.
(4) D-Glycerate => 2-Phospho-D-glycerate. D-Glycerate + ATP <=> 2-Phospho-D-glycerate + ADP (R08572, EC 2.7.1.165). Catalysed by glycerate 2-kinase: MDS_1904.
(5) 2-Phospho-D-glycerate <=> Phosphoenolpyruvate. 2-Phospho-D-glycerate <=> Phosphoenolpyruvate + H2O (R00658, EC 4.2.1.11). Catalysed by enolase 1/2/3: MDS_3310.
(6) Phosphoenolpyruvate => Oxaloacetate. Orthophosphate + Oxaloacetate <=> H2O + Phosphoenolpyruvate + CO2 (R00345, EC 4.1.1.31). Catalysed by phosphoenolpyruvate carboxylase: MDS_3687.
(7) Oxaloacetate => (S)-Malate. Reaction R00342. No gene is listed for this step.
(8) (S)-Malate => L-Malyl-CoA. Reaction R01256. No gene is listed for this step.
(9) L-Malyl-CoA => Glyoxylate. Reaction R00473. No gene is listed for this step.
(10) Glyoxylate => Glycine. Reaction R00588. No gene is listed for this step.

[Formaldehyde assimilation, xylulose monophosphate pathway (module M00344, partly present)]
(1) Formaldehyde => Glycerone. Reaction R01440. No gene is listed for this step.
(2) Glycerone => Glycerone phosphate. Reaction R01011. No gene is listed for this step.
(3) Glycerone phosphate <=> D-Fructose 1,6-bisphosphate. D-Fructose 1,6-bisphosphate <=> Glycerone phosphate + D-Glyceraldehyde 3-phosphate (R01068, EC 4.1.2.13). Catalysed by fructose-bisphosphate aldolase, class II: MDS_0497.
(4) D-Fructose 1,6-bisphosphate => D-Fructose 6-phosphate. D-Fructose 1,6-bisphosphate + H2O <=> D-Fructose 6-phosphate + Orthophosphate (R00762, EC 3.1.3.11). Catalysed by fructose-1,6-bisphosphatase I: MDS_0546.

[Further reactions]
Acetate <=> Acetyl phosphate. ATP + Acetate <=> ADP + Acetyl phosphate (R00315, EC 2.7.2.1). Catalysed by acetate kinase: MDS_3946.
Acetyl phosphate <=> Acetyl-CoA. Acetyl-CoA + Orthophosphate <=> CoA + Acetyl phosphate (R00230, EC 2.3.1.8). Catalysed by phosphate acetyltransferase: MDS_3947.
Acetate <=> Acetyl-CoA. ATP + Acetate + CoA <=> AMP + Diphosphate + Acetyl-CoA (R00235, EC 6.2.1.1). Catalysed by acetyl-CoA synthetase: MDS_3395, MDS_2685, MDS_3901.
L-Serine => 5,10-Methylenetetrahydromethanopterin. L-Serine + 5,6,7,8-Tetrahydromethanopterin <=> 5,10-Methylenetetrahydromethanopterin + Glycine + H2O (R09099, EC 2.1.2.1). Catalysed by glycine hydroxymethyltransferase: MDS_1559, MDS_1373, MDS_4451, MDS_0862, MDS_0871.
2-Phospho-D-glycerate <=> 3-Phospho-D-glycerate (R01518, EC 5.4.2.12). Catalysed by 2,3-bisphosphoglycerate-independent phosphoglycerate mutase: MDS_4578.
Formate => CO2. Formate + NAD+ <=> H+ + CO2 + NADH (R00519, EC 1.17.1.9). Catalysed by formate dehydrogenase major subunit: MDS_0448, MDS_0823, MDS_0824; formate dehydrogenase iron-sulfur subunit: MDS_4226, MDS_0825, MDS_0447; formate dehydrogenase subunit delta: MDS_0449; formate dehydrogenase subunit gamma: MDS_0446, MDS_0826, MDS_4227.
Pyruvate => Phosphoenolpyruvate. ATP + Pyruvate + H2O <=> AMP + Phosphoenolpyruvate + Orthophosphate (R00199, EC 2.7.9.2). Catalysed by pyruvate, water dikinase: MDS_2635.
Methylamine => Formaldehyde. Methylamine + H2O + 2 Amicyanin <=> Formaldehyde + Ammonia + 2 Reduced amicyanin + 2 H+ (R00606, EC 1.4.9.1). Catalysed by methylamine dehydrogenase light chain: MDS_4216; methylamine dehydrogenase heavy chain: MDS_4213.
Formaldehyde => Formate. Formaldehyde + NAD+ + H2O <=> Formate + NADH + H+ (R00604, EC 1.2.1.46). Catalysed by glutathione-independent formaldehyde dehydrogenase: MDS_4445.
S-(Hydroxymethyl)glutathione => S-Formylglutathione. S-(Hydroxymethyl)glutathione + NAD+ <=> S-Formylglutathione + NADH + H+ (R06983, EC 1.1.1.284). Catalysed by S-(hydroxymethyl)glutathione dehydrogenase / alcohol dehydrogenase: MDS_3305, MDS_2843.
S-Formylglutathione => Formate. S-Formylglutathione + H2O <=> Formate + Glutathione (R00527, EC 3.1.2.12). Catalysed by S-formylglutathione hydrolase: MDS_3304.

[Modules complete in this genome]
Serine biosynthesis, glycerate-3P => serine (M00020)
